1196189.3 (emmamglass/PATHGENN): Ubiquinone and other terpenoid-quinone biosynthesis
Organism: Listeria monocytogenes serotype 1/2a str. 10-1046
21 reactions and 22 genes.
The model file names no subsystems; reactions are grouped by the subsystem or pathway that their identifiers have in BiGG, VMH, KEGG or MetaCyc, so a group may be only a fragment of its pathway.
Identifiers like lmn:LM5578_2126 are KEGG genes, often of other species, which seem to stand in for this genome's matching genes.

1. Tyrosine Transaminase, EC 2.6.1.1, 2.6.1.5, 2.6.1.57
   L-Tyrosine + 2-Oxoglutarate <=> p-hydroxyphenylpyruvate + L-Glutamate  (cytosol)
   Genes: lmn:LM5578_2126 or mdv:C5Q96_00430 or lmn:LM5578_2098 or pfu:PF0522

2. R08774, EC 2.1.1.201
   2-Polyprenyl-6-methoxy-1,4-benzoquinone + S-Adenosyl-L-methionine <=> 2-Polyprenyl-3-methyl-6-methoxy-1,4-benzoquinone + S-Adenosyl-homocysteine + H+  (cytosol)
   Genes: tba:TERMP_01399 or lmo:lmo1931 or rip:RIEPE_0542

3. S-Adenosyl-L-Methione:Demethylmenaquinone Methyltransferase, EC 2.1.1.163
   2dmmq7 + S-Adenosyl-L-methionine <=> S-Adenosyl-homocysteine + H+ + mql7  (cytosol)
   Genes: tba:TERMP_01399 or lmo:lmo1931 or rip:RIEPE_0542

4. S-adenosyl-L-methione:demethylmenaquinol methyltransferase, EC 2.1.1.163
   Demethylmenaquinol + S-Adenosyl-L-methionine <=> S-Adenosyl-homocysteine + H+ + Menaquinol  (cytosol)
   Genes: tba:TERMP_01399 or lmo:lmo1931 or rip:RIEPE_0542

5. R05614, EC 2.1.1.64
   2-Octaprenyl-3-methyl-5-hydroxy-6-methoxy-1,4-benzoquinone + S-Adenosyl-L-methionine <=> Ubiquinone-8 + S-Adenosyl-homocysteine + 3 H+  (cytosol)
   Genes: span:AWL63_07680

6. S-Adenosyl-L-Methionine:3-(All-Trans-Octaprenyl)Benzene-1,2-Diol 2-O-Methyltransferase, EC 2.1.1.222
   2-Octaprenyl-6-hydroxyphenol + S-Adenosyl-L-methionine <=> 2-Octaprenyl-6-methoxyphenol + S-Adenosyl-homocysteine + H+  (cytosol)
   Genes: span:AWL63_07680

7. S-Adenosyl-L-Methionine:3-Polyprenylcatechol 1-O-Methyltransferase;, EC 2.1.1.-, 2.1.1.222
   3-Polyprenylcatechol + S-Adenosyl-L-methionine <=> 2-Polyprenyl-6-methoxyphenol + S-Adenosyl-homocysteine + H+  (cytosol)
   Genes: span:AWL63_07680

8. R08781, EC 2.1.1.114, 2.1.1.64
   2-Polyprenyl-3-methyl-5-hydroxy-6-methoxy-1,4-benzoquinone + S-Adenosyl-L-methionine <=> S-Adenosyl-homocysteine + Q  (cytosol)
   Genes: span:AWL63_07680

9. Nadh:Menaquinone Oxidoreductase, EC 1.6.5.2
   mql7 + NADH + H+ <=> Menaquinol + NAD  (cytosol)
   Genes: dgi:Desgi_2643 or lmn:LM5578_0470 or lmn:LM5578_1991 or cpip:CJF12_05165

10. rxn03397_c, EC 2.1.1.201
   2-Octaprenyl-6-methoxy-1,4-benzoquinone + S-Adenosyl-L-methionine => 2-Octaprenyl-3-methyl-6-methoxy-1,4-benzoquinone + S-Adenosyl-homocysteine + H+  (cytosol)
   Genes: tba:TERMP_01399 or lmo:lmo1931 or rip:RIEPE_0542

11. 4-Hydroxybenzoyl-CoA hydrolase, EC 3.1.2.23
   4-Hydroxybenzoyl-CoA + H2O => 4-Hydroxybenzoate + CoA + H+  (cytosol)
   Genes: pbb:AKN87_06390

12. chorismate pyruvate-lyase (4-hydroxybenzoate-forming), EC 4.1.3.40
   Pyruvate + 4-Hydroxybenzoate => Chorismate  (cytosol)

13. Menf, EC 5.4.4.2, 5.4.99.6
   Chorismate <=> Isochorismate  (cytosol)
   Genes: lmn:LM5578_1823

14. Sephchc Synthase, EC 2.2.1.9
   Isochorismate + 2-Oxoglutarate + H+ => 2-Succinyl-5-enolpyruvyl-6-hydroxy-3-cyclohexene-1-carboxylate + CO2  (cytosol)
   Genes: lmn:LM5578_1822

15. 5-Enolpyruvoyl-6-Hydroxy-2-Succinylcyclohex-3-Ene-1-Carboxylate Pyruvate-Lyase [(1R,6R)-6-Hydroxy-2-Succinylcyclohexa-2,4-Diene-1-Carboxylate-Forming], EC 4.2.99.20
   2-Succinyl-5-enolpyruvyl-6-hydroxy-3-cyclohexene-1-carboxylate => SHCHC + Pyruvate  (cytosol)
   Genes: lmn:LM5578_1821

16. (1R,6R)-6-hydroxy-2-succinylcyclohexa-2,4-diene-1-carboxylate hydrolyase (2-succinylbenzoate-forming), EC 4.2.1.113
   SHCHC => H2O + Succinylbenzoate  (cytosol)
   Genes: lmn:LM5578_2715

17. O-Succinylbenzoate:CoA ligase (AMP-forming), EC 6.2.1.26
   Succinylbenzoate + ATP + CoA => Succinylbenzoyl-CoA + PPi + AMP + H+  (cytosol)
   Genes: lmn:LM5578_1819

18. Naphthoate Synthase, EC 4.1.3.36
   H+ + Succinylbenzoyl-CoA <=> H2O + 1,4-Dihydroxy-2-naphthoyl-CoA  (cytosol)
   Genes: lmo:lmo1673

19. 1,4-dihydroxy-2-naphthoyl-CoA hydrolase, EC 3.1.2.28
   1,4-Dihydroxy-2-naphthoyl-CoA + H2O => 1-4-Dihydroxy-2-naphthoate + CoA + H+  (cytosol)
   Genes: jeo:JMA_25900

20. rxn04673, EC 2.5.1.-
   Phytyl diphosphate + 1-4-Dihydroxy-2-naphthoate => Demethylphylloquinone + CO2 + PPi + 2 H+  (cytosol)
   Genes: lmo:lmo1677 or cml:BN424_3470

21. rxn04674, EC 2.1.1.163
   Demethylphylloquinone + S-Adenosyl-L-methionine => Vitamin K1 + S-Adenosyl-homocysteine + H+  (cytosol)
   Genes: tba:TERMP_01399 or lmo:lmo1931 or rip:RIEPE_0542